Transport, periplasmatic in Escherichia coli 179100 (part 3 of 6)
Subsystem of AGORA2 Escherichia coli 179100, a genome-scale metabolic model of Escherichia coli 179100, version 2.01. It holds 1158 reactions.

- crotonobetaine [extracellular space] ⇌ crotonobetaine [periplasm]. crotonobetaine diffusion extracellular to periplasm, no gene assigned.
- crotonobetaine [cytosol] → crotonobetaine [periplasm]. Crotonobetaine transport, periplasmatic, no gene assigned.
- Cu2+ [extracellular space] ⇌ Cu2+ [periplasm]. Cu2+ diffusion extracellular to periplasm, no gene assigned.
- ATP [cytosol] + Cu2+ [periplasm] + H2O [cytosol] → ADP [cytosol] + Cu2+ [cytosol] + H+ [cytosol] + phosphate [cytosol]. Copper transport via ABC system, periplasmatic, no gene assigned.
- ATP [cytosol] + Cu2+ [cytosol] + H2O [cytosol] → ADP [cytosol] + Cu2+ [periplasm] + H+ [cytosol] + phosphate [cytosol]. Copper export via ATPase, periplasmatic, no gene assigned.
- cerivastatin-M1-glucuronide [extracellular space] ⇌ cerivastatin-M1-glucuronide [periplasm]. cerivastatin-M1-glucuronide diffusion extracellular to periplasm, no gene assigned.
- cerivastatin-M1-glucuronide [periplasm] + H+ [periplasm] → cerivastatin-M1-glucuronide [cytosol] + H+ [cytosol]. Glucuronate transport in via proton symport cerivastatin-M1-glucuronide, periplasmatic, no gene assigned.
- cerivastatin-M23-glucuronide [extracellular space] ⇌ cerivastatin-M23-glucuronide [periplasm]. cerivastatin-M23-glucuronide diffusion extracellular to periplasm, no gene assigned.
- cerivastatin-M23-glucuronide [periplasm] + H+ [periplasm] → cerivastatin-M23-glucuronide [cytosol] + H+ [cytosol]. Glucuronate transport in via proton symport cerivastatin-M23-glucuronide, periplasmatic, no gene assigned.
- Cyanate [extracellular space] ⇌ Cyanate [periplasm]. Cyanate diffusion extracellular to periplasm, no gene assigned.
- Cyanate [periplasm] + H+ [periplasm] → Cyanate [cytosol] + H+ [cytosol]. Cyanate transport via proton symport, periplasmatic, no gene assigned.
- Cytidine [extracellular space] ⇌ Cytidine [periplasm]. Cytidine diffusion extracellular to periplasm, no gene assigned.
- Cytidine [periplasm] + H+ [periplasm] → Cytidine [cytosol] + H+ [cytosol]. cytidine transport in via proton symport, periplasmatic, no gene assigned.
- Cytidine [periplasm] + Sodium [periplasm] → Cytidine [cytosol] + Sodium [cytosol]. Cytidine Transport in via Sodium Symport, periplasmatic, no gene assigned.
- Clonazepam [extracellular space] ⇌ Clonazepam [periplasm]. Clonazepam diffusion extracellular to periplasm, no gene assigned.
- Deaminated Amiodarone Glucuronide (M14) [extracellular space] ⇌ Deaminated Amiodarone Glucuronide (M14) [periplasm]. Deaminated Amiodarone Glucuronide (M14) diffusion extracellular to periplasm, no gene assigned.
- Deaminated Amiodarone Glucuronide (M14) [periplasm] + H+ [periplasm] → Deaminated Amiodarone Glucuronide (M14) [cytosol] + H+ [cytosol]. Glucuronate transport in via proton symport Deaminated Amiodarone Glucuronide (M14), periplasmatic, no gene assigned.
- Deaminated Amiodarone (M5) [cytosol] → Deaminated Amiodarone (M5) [periplasm]. beta-glucuronidase reaction product export Deaminated Amiodarone (M5), periplasmatic, no gene assigned.
- Deaminated Amiodarone (M5) [extracellular space] ⇌ Deaminated Amiodarone (M5) [periplasm]. Deaminated Amiodarone (M5) diffusion extracellular to periplasm, no gene assigned.
- 2-deoxyadenosine [extracellular space] ⇌ 2-deoxyadenosine [periplasm]. 2-deoxyadenosine diffusion extracellular to periplasm, no gene assigned.
- 2-deoxyadenosine [periplasm] + H+ [periplasm] ⇌ 2-deoxyadenosine [cytosol] + H+ [cytosol]. deoxyadenosine transport in via proton symport reversible, periplasmatic, no gene assigned.
- Diclofenac Acyl Glucuronide [extracellular space] ⇌ Diclofenac Acyl Glucuronide [periplasm]. Diclofenac Acyl Glucuronide diffusion extracellular to periplasm, no gene assigned.
- Diclofenac Acyl Glucuronide [periplasm] + H+ [periplasm] → Diclofenac Acyl Glucuronide [cytosol] + H+ [cytosol]. Glucuronate transport in via proton symport Diclofenac Acyl Glucuronide, periplasmatic, no gene assigned.
- Diclofenac [cytosol] → Diclofenac [periplasm]. beta-glucuronidase reaction product export Diclofenac, periplasmatic, no gene assigned.
- Diclofenac [extracellular space] ⇌ Diclofenac [periplasm]. Diclofenac diffusion extracellular to periplasm, no gene assigned.
- deoxycholic acid [extracellular space] ⇌ deoxycholic acid [periplasm]. deoxycholic acid diffusion extracellular to periplasm, no gene assigned.
- Deoxycytidine [extracellular space] ⇌ Deoxycytidine [periplasm]. Deoxycytidine diffusion extracellular to periplasm, no gene assigned.
- Deoxycytidine [periplasm] + H+ [periplasm] ⇌ Deoxycytidine [cytosol] + H+ [cytosol]. deoxycytidine transport in via proton symport reversible, periplasmatic, no gene assigned.
- Di-N-Desethylamiodarone Glucuronide Conjugate (DDEA_Glc) [extracellular space] ⇌ Di-N-Desethylamiodarone Glucuronide Conjugate (DDEA_Glc) [periplasm]. Di-N-Desethylamiodarone Glucuronide Conjugate (DDEA_Glc)  diffusion extracellular to periplasm, no gene assigned.
- Di-N-Desethylamiodarone Glucuronide Conjugate (DDEA_Glc) [periplasm] + H+ [periplasm] → Di-N-Desethylamiodarone Glucuronide Conjugate (DDEA_Glc) [cytosol] + H+ [cytosol]. Glucuronate transport in via proton symport Di-N-Desethylamiodarone Glucuronide Conjugate (DDEA_Glc), periplasmatic, no gene assigned.
- Di-N-Desethylamiodarone (DDEA) [cytosol] → Di-N-Desethylamiodarone (DDEA) [periplasm]. beta-glucuronidase reaction product export Di-N-Desethylamiodarone (DDEA), periplasmatic, no gene assigned.
- Di-N-Desethylamiodarone (DDEA) [extracellular space] ⇌ Di-N-Desethylamiodarone (DDEA) [periplasm]. Di-N-Desethylamiodarone (DDEA)  diffusion extracellular to periplasm, no gene assigned.
- Desmethylastemozole Glucuronide [extracellular space] ⇌ Desmethylastemozole Glucuronide [periplasm]. Desmethylastemozole Glucuronide diffusion extracellular to periplasm, no gene assigned.
- Desmethylastemozole Glucuronide [periplasm] + H+ [periplasm] → Desmethylastemozole Glucuronide [cytosol] + H+ [cytosol]. Glucuronate transport in via proton symport Desmethylastemozole Glucuronide, periplasmatic, no gene assigned.
- Desmethylastemizole [cytosol] → Desmethylastemizole [periplasm]. beta-glucuronidase reaction product export Desmethylastemizole, periplasmatic, no gene assigned.
- Desmethylastemizole [extracellular space] ⇌ Desmethylastemizole [periplasm]. Desmethylastemizole diffusion extracellular to periplasm, no gene assigned.
- Gemcitabine [extracellular space] ⇌ Gemcitabine [periplasm]. Gemcitabine diffusion extracellular to periplasm, no gene assigned.
- Gemcitabine + H2O + H+ → 2,2-Difluorodeoxyuridine + Ammonium in the periplasm. Cytidine Deaminase (Gemcitabine), periplasmatic, no gene assigned.
- 2,2-Difluorodeoxyuridine [extracellular space] ⇌ 2,2-Difluorodeoxyuridine [periplasm]. 2,2-Difluorodeoxyuridine diffusion extracellular to periplasm, no gene assigned.
- glycochenodeoxycholate [extracellular space] ⇌ glycochenodeoxycholate [periplasm]. glycochenodeoxycholate diffusion extracellular to periplasm, no gene assigned.
- Deoxyguanosine [extracellular space] ⇌ Deoxyguanosine [periplasm]. Deoxyguanosine diffusion extracellular to periplasm, no gene assigned.
- Deoxyguanosine [periplasm] + H+ [periplasm] → Deoxyguanosine [cytosol] + H+ [cytosol]. deoxyguanosine transport in via proton symport, periplasmatic, no gene assigned.
- 5,6-Dihydro-5-fluorouracil [extracellular space] ⇌ 5,6-Dihydro-5-fluorouracil [periplasm]. 5,6-Dihydro-5-fluorouracil diffusion extracellular to periplasm, no gene assigned.
- 5,6-Dihydro-5-fluorouracil [periplasm] ⇌ 5,6-Dihydro-5-fluorouracil [cytosol]. 5,6-Dihydro 5-Fluoro Uracil Transport via Faciliated Diffusion, periplasmatic, no gene assigned.
- 2,3-dihydroxicinnamic acid [extracellular space] ⇌ 2,3-dihydroxicinnamic acid [periplasm]. 2,3-dihydroxicinnamic acid diffusion extracellular to periplasm, no gene assigned.
- 2,3-dihydroxicinnamic acid [periplasm] + H+ [periplasm] ⇌ 2,3-dihydroxicinnamic acid [cytosol] + H+ [cytosol]. 2,3-dihydroxicinnamic acid transport in via proton symport reversible, periplasmatic, no gene assigned.
- 3-(2,3-Dihydroxyphenyl)propanoate [extracellular space] ⇌ 3-(2,3-Dihydroxyphenyl)propanoate [periplasm]. 3-(2,3-Dihydroxyphenyl)propanoate diffusion extracellular to periplasm, no gene assigned.
- 3-(2,3-Dihydroxyphenyl)propanoate [periplasm] + H+ [periplasm] ⇌ 3-(2,3-Dihydroxyphenyl)propanoate [cytosol] + H+ [cytosol]. 3-(2,3-Dihydroxyphenyl)propanoate transport in via proton symport reversible, periplasmatic, no gene assigned.
- Digoxin 16-Glucuronide [extracellular space] ⇌ Digoxin 16-Glucuronide [periplasm]. Digoxin 16-Glucuronide diffusion extracellular to periplasm, no gene assigned.
- Digoxin 16-Glucuronide [periplasm] + H+ [periplasm] → Digoxin 16-Glucuronide [cytosol] + H+ [cytosol]. Glucuronate transport in via proton symport Digoxin 16-Glucuronide, periplasmatic, no gene assigned.
- Digoxin [cytosol] → Digoxin [periplasm]. beta-glucuronidase reaction product export Digoxin, periplasmatic, no gene assigned.
- Digoxin [extracellular space] ⇌ Digoxin [periplasm]. Digoxin diffusion extracellular to periplasm, no gene assigned.
- Deoxyinosine [extracellular space] ⇌ Deoxyinosine [periplasm]. Deoxyinosine diffusion extracellular to periplasm, no gene assigned.
- Deoxyinosine [periplasm] + H+ [periplasm] → Deoxyinosine [cytosol] + H+ [cytosol]. deoxyinosine transport in via proton symport, periplasmatic, no gene assigned.
- Deleobuvir Glucuronide [extracellular space] ⇌ Deleobuvir Glucuronide [periplasm]. Deleobuvir Glucuronide diffusion extracellular to periplasm, no gene assigned.
- Deleobuvir Glucuronide [periplasm] + H+ [periplasm] → Deleobuvir Glucuronide [cytosol] + H+ [cytosol]. Glucuronate transport in via proton symport Deleobuvir Glucuronide, periplasmatic, no gene assigned.
- Deleobuvir [cytosol] → Deleobuvir [periplasm]. beta-glucuronidase reaction product export Deleobuvir, periplasmatic, no gene assigned.
- Deleobuvir [extracellular space] ⇌ Deleobuvir [periplasm]. Deleobuvir diffusion extracellular to periplasm, no gene assigned.
- Dimethylamine [extracellular space] ⇌ Dimethylamine [periplasm]. Dimethylamine diffusion extracellular to periplasm, no gene assigned.
- Dimethylamine [periplasm] + H+ [periplasm] ⇌ Dimethylamine [cytosol] + H+ [cytosol]. Dimethylamine transport via proton symport, reversible, periplasmatic, no gene assigned.
- Dimethyl sulfoxide [extracellular space] ⇌ Dimethyl sulfoxide [periplasm]. Dimethyl sulfoxide diffusion extracellular to periplasm, no gene assigned.
- Dimethyl sulfide [extracellular space] ⇌ Dimethyl sulfide [periplasm]. Dimethyl sulfide diffusion extracellular to periplasm, no gene assigned.
- 5-O-Desmethyl Donepezil [cytosol] → 5-O-Desmethyl Donepezil [periplasm]. beta-glucuronidase reaction product export 5-O-Desmethyl Donepezil, periplasmatic, no gene assigned.
- 5-O-Desmethyl Donepezil [extracellular space] ⇌ 5-O-Desmethyl Donepezil [periplasm]. 5-O-Desmethyl Donepezil diffusion extracellular to periplasm, no gene assigned.
- 6-O-Desmethyldonepezil [cytosol] → 6-O-Desmethyldonepezil [periplasm]. beta-glucuronidase reaction product export 6-O-Desmethyldonepezil, periplasmatic, no gene assigned.
- 6-O-Desmethyldonepezil [extracellular space] ⇌ 6-O-Desmethyldonepezil [periplasm]. 6-O-Desmethyldonepezil diffusion extracellular to periplasm, no gene assigned.
- Donepezil Metabolite M11 [extracellular space] ⇌ Donepezil Metabolite M11 [periplasm]. Donepezil Metabolite M11 diffusion extracellular to periplasm, no gene assigned.
- Donepezil Metabolite M11 [periplasm] + H+ [periplasm] → Donepezil Metabolite M11 [cytosol] + H+ [cytosol]. Glucuronate transport in via proton symport Donepezil Metabolite M11, periplasmatic, no gene assigned.
- Donepezil Metabolite M12 [extracellular space] ⇌ Donepezil Metabolite M12 [periplasm]. Donepezil Metabolite M12 diffusion extracellular to periplasm, no gene assigned.
- Donepezil Metabolite M12 [periplasm] + H+ [periplasm] → Donepezil Metabolite M12 [cytosol] + H+ [cytosol]. Glucuronate transport in via proton symport Donepezil Metabolite M12, periplasmatic, no gene assigned.
- Donepezil Metabolite M13 [extracellular space] ⇌ Donepezil Metabolite M13 [periplasm]. Donepezil Metabolite M13 diffusion extracellular to periplasm, no gene assigned.
- Donepezil Metabolite M13 [periplasm] + H+ [periplasm] → Donepezil Metabolite M13 [cytosol] + H+ [cytosol]. Glucuronate transport in via proton symport Donepezil Metabolite M13, periplasmatic, no gene assigned.
- Donepezil Metabolite M14 [extracellular space] ⇌ Donepezil Metabolite M14 [periplasm]. Donepezil Metabolite M14 diffusion extracellular to periplasm, no gene assigned.
- Donepezil Metabolite M14 [periplasm] + H+ [periplasm] → Donepezil Metabolite M14 [cytosol] + H+ [cytosol]. Glucuronate transport in via proton symport Donepezil Metabolite M14, periplasmatic, no gene assigned.
- Donepezil Metabolite M9 [cytosol] → Donepezil Metabolite M9 [periplasm]. beta-glucuronidase reaction product export Donepezil Metabolite M9, periplasmatic, no gene assigned.
- Donepezil Metabolite M9 [extracellular space] ⇌ Donepezil Metabolite M9 [periplasm]. Donepezil Metabolite M9 diffusion extracellular to periplasm, no gene assigned.
- Etravarine Dihydroxylated Glucuronide [extracellular space] ⇌ Etravarine Dihydroxylated Glucuronide [periplasm]. Etravarine Dihydroxylated Glucuronide diffusion extracellular to periplasm, no gene assigned.
- Etravarine Dihydroxylated Glucuronide [periplasm] + H+ [periplasm] → Etravarine Dihydroxylated Glucuronide [cytosol] + H+ [cytosol]. Glucuronate transport in via proton symport Etravarine Dihydroxylated Glucuronide, periplasmatic, no gene assigned.
- Etravarine Dihydroxylated (M4, M5, M6) [cytosol] → Etravarine Dihydroxylated (M4, M5, M6) [periplasm]. beta-glucuronidase reaction product export Etravarine Dihydroxylated (M4  M5  M6), periplasmatic, no gene assigned.
- Etravarine Dihydroxylated (M4, M5, M6) [extracellular space] ⇌ Etravarine Dihydroxylated (M4, M5, M6) [periplasm]. Etravarine Dihydroxylated (M4, M5, M6) diffusion extracellular to periplasm, no gene assigned.
- Dihydroxyvoriconazole Glucuronide [extracellular space] ⇌ Dihydroxyvoriconazole Glucuronide [periplasm]. Dihydroxyvoriconazole Glucuronide diffusion extracellular to periplasm, no gene assigned.
- Dihydroxyvoriconazole Glucuronide [periplasm] + H+ [periplasm] → Dihydroxyvoriconazole Glucuronide [cytosol] + H+ [cytosol]. Glucuronate transport in via proton symport Dihydroxyvoriconazole Glucuronide, periplasmatic, no gene assigned.
- Dihydroxyvoriconazole [cytosol] → Dihydroxyvoriconazole [periplasm]. beta-glucuronidase reaction product export Dihydroxyvoriconazole, periplasmatic, no gene assigned.
- Dihydroxyvoriconazole [extracellular space] ⇌ Dihydroxyvoriconazole [periplasm]. Dihydroxyvoriconazole diffusion extracellular to periplasm, no gene assigned.
- 2-deoxy-D-ribose [extracellular space] ⇌ 2-deoxy-D-ribose [periplasm]. 2-deoxy-D-ribose diffusion extracellular to periplasm, no gene assigned.
- ATP [cytosol] + 2-deoxy-D-ribose [periplasm] + H2O [cytosol] → ADP [cytosol] + 2-deoxy-D-ribose [cytosol] + H+ [cytosol] + phosphate [cytosol]. Deoxyribose transport via ABC system, periplasmatic, no gene assigned.
- Deoxyuridine [extracellular space] ⇌ Deoxyuridine [periplasm]. Deoxyuridine diffusion extracellular to periplasm, no gene assigned.
- Deoxyuridine [periplasm] + H+ [periplasm] → Deoxyuridine [cytosol] + H+ [cytosol]. deoxyuridine transport in via proton symport, periplasmatic, no gene assigned.
- Dextrorphan O-Glucuronide [extracellular space] ⇌ Dextrorphan O-Glucuronide [periplasm]. Dextrorphan O-Glucuronide diffusion extracellular to periplasm, no gene assigned.
- Dextrorphan O-Glucuronide [periplasm] + H+ [periplasm] → Dextrorphan O-Glucuronide [cytosol] + H+ [cytosol]. Glucuronate transport in via proton symport Dextrorphan O-Glucuronide, periplasmatic, no gene assigned.
- Dextrorphan [cytosol] → Dextrorphan [periplasm]. beta-glucuronidase reaction product export Dextrorphan, periplasmatic, no gene assigned.
- Dextrorphan [extracellular space] ⇌ Dextrorphan [periplasm]. Dextrorphan diffusion extracellular to periplasm, no gene assigned.
- Efavirenz Glucuronide [extracellular space] ⇌ Efavirenz Glucuronide [periplasm]. Efavirenz Glucuronide diffusion extracellular to periplasm, no gene assigned.
- Efavirenz Glucuronide [periplasm] + H+ [periplasm] → Efavirenz Glucuronide [cytosol] + H+ [cytosol]. Glucuronate transport in via proton symport Efavirenz Glucuronide, periplasmatic, no gene assigned.
- Efavirenz [cytosol] → Efavirenz [periplasm]. beta-glucuronidase reaction product export Efavirenz, periplasmatic, no gene assigned.
- Efavirenz [extracellular space] ⇌ Efavirenz [periplasm]. Efavirenz diffusion extracellular to periplasm, no gene assigned.
- Eltrombopag Glucuronide (M2) [extracellular space] ⇌ Eltrombopag Glucuronide (M2) [periplasm]. Eltrombopag Glucuronide (M2) diffusion extracellular to periplasm, no gene assigned.
- Eltrombopag Glucuronide (M2) [periplasm] + H+ [periplasm] → Eltrombopag Glucuronide (M2) [cytosol] + H+ [cytosol]. Glucuronate transport in via proton symport Eltrombopag Glucuronide (M2), periplasmatic, no gene assigned.
- Eltrombopag M3 (Glucuronide Conjugate) [extracellular space] ⇌ Eltrombopag M3 (Glucuronide Conjugate) [periplasm]. Eltrombopag M3 (Glucuronide Conjugate) diffusion extracellular to periplasm, no gene assigned.
- Eltrombopag M3 (Glucuronide Conjugate) [periplasm] + H+ [periplasm] → Eltrombopag M3 (Glucuronide Conjugate) [cytosol] + H+ [cytosol]. Glucuronate transport in via proton symport Eltrombopag M3 (Glucuronide Conjugate), periplasmatic, no gene assigned.
- Eltrombopag M4 (Glucuronide Conjugate) [extracellular space] ⇌ Eltrombopag M4 (Glucuronide Conjugate) [periplasm]. Eltrombopag M4 (Glucuronide Conjugate) diffusion extracellular to periplasm, no gene assigned.
- Eltrombopag M4 (Glucuronide Conjugate) [periplasm] + H+ [periplasm] → Eltrombopag M4 (Glucuronide Conjugate) [cytosol] + H+ [cytosol]. Glucuronate transport in via proton symport Eltrombopag M4 (Glucuronide Conjugate), periplasmatic, no gene assigned.
- Eltrombopag [cytosol] → Eltrombopag [periplasm]. beta-glucuronidase reaction product export Eltrombopag, periplasmatic, no gene assigned.
- Eltrombopag [extracellular space] ⇌ Eltrombopag [periplasm]. Eltrombopag diffusion extracellular to periplasm, no gene assigned.
- 17beta-estradiol 3-glucosiduronic acid [extracellular space] ⇌ 17beta-estradiol 3-glucosiduronic acid [periplasm]. 17beta-estradiol 3-glucosiduronic acid diffusion extracellular to periplasm, no gene assigned.
- 17beta-estradiol 3-glucosiduronic acid [periplasm] + H+ [periplasm] → 17beta-estradiol 3-glucosiduronic acid [cytosol] + H+ [cytosol]. Glucuronate transport in via proton symport estradiol-17-glucuronide, periplasmatic, no gene assigned.
- Estradiol c [cytosol] → Estradiol c [periplasm]. beta-glucuronidase reaction product export estradiol, periplasmatic, no gene assigned.
- Estradiol c [extracellular space] ⇌ Estradiol c [periplasm]. estradiol diffusion extracellular to periplasm, no gene assigned.
- 16-Glucuronide-estriol [extracellular space] ⇌ 16-Glucuronide-estriol [periplasm]. 16-Glucuronide-estriol diffusion extracellular to periplasm, no gene assigned.
- 16-Glucuronide-estriol [periplasm] + H+ [periplasm] → 16-Glucuronide-estriol [cytosol] + H+ [cytosol]. Glucuronate transport in via proton symport estriol-16-glucuronide, periplasmatic, no gene assigned.
- Estriol c [cytosol] → Estriol c [periplasm]. beta-glucuronidase reaction product export estriol, periplasmatic, no gene assigned.
- Estriol c [extracellular space] ⇌ Estriol c [periplasm]. estriol diffusion extracellular to periplasm, no gene assigned.
- estrone 3-glucosiduronic acid [extracellular space] ⇌ estrone 3-glucosiduronic acid [periplasm]. estrone 3-glucosiduronic acid diffusion extracellular to periplasm, no gene assigned.
- estrone 3-glucosiduronic acid [periplasm] + H+ [periplasm] → estrone 3-glucosiduronic acid [cytosol] + H+ [cytosol]. Glucuronate transport in via proton symport Estrone-3-glucuronide, periplasmatic, no gene assigned.
- Estrone cytosol [extracellular space] ⇌ Estrone cytosol [periplasm]. estrone diffusion extracellular to periplasm, no gene assigned.
- Estrone cytosol [cytosol] → Estrone cytosol [periplasm]. beta-glucuronidase reaction product export estrone, periplasmatic, no gene assigned.
- Ethanolamine [extracellular space] ⇌ Ethanolamine [periplasm]. etha[c] diffusion extracellular to periplasm, no gene assigned.
- Ethanolamine [periplasm] + H+ [periplasm] → Ethanolamine [cytosol] + H+ [cytosol]. Ethanolamine transport in via proton symport, periplasmatic, no gene assigned.
- ethanesulfonate [extracellular space] ⇌ ethanesulfonate [periplasm]. ethanesulfonate diffusion extracellular to periplasm, no gene assigned.
- ATP [cytosol] + ethanesulfonate [periplasm] + H2O [cytosol] → ADP [cytosol] + ethanesulfonate [cytosol] + H+ [cytosol] + phosphate [cytosol]. ethanesulfonate transport via ABC system, periplasmatic, no gene assigned.
- Ethanol [extracellular space] ⇌ Ethanol [periplasm]. ethanol diffusion extracellular to periplasm, no gene assigned.
- Ethanol [periplasm] + H+ [periplasm] ⇌ Ethanol [cytosol] + H+ [cytosol]. ethanol reversible transport via proton symport, periplasmatic, no gene assigned.
- Ezetimibe Glucuronide [extracellular space] ⇌ Ezetimibe Glucuronide [periplasm]. Ezetimibe Glucuronide diffusion extracellular to periplasm, no gene assigned.
- Ezetimibe Glucuronide [periplasm] + H+ [periplasm] → Ezetimibe Glucuronide [cytosol] + H+ [cytosol]. Glucuronate transport in via proton symport Ezetimibe Glucuronide, periplasmatic, no gene assigned.
- Ezetimibe [cytosol] → Ezetimibe [periplasm]. beta-glucuronidase reaction product export Ezetimibe, periplasmatic, no gene assigned.
- Ezetimibe [extracellular space] ⇌ Ezetimibe [periplasm]. Ezetimibe diffusion extracellular to periplasm, no gene assigned.
- formaldehyde [extracellular space] ⇌ formaldehyde [periplasm]. formaldehyde diffusion extracellular to periplasm, no gene assigned.
- formaldehyde [periplasm] ⇌ formaldehyde [cytosol]. Free Diffusion, periplasmatic, no gene assigned.
- 5-Fluorocytosine [extracellular space] ⇌ 5-Fluorocytosine [periplasm]. 5-Fluorocytosine diffusion extracellular to periplasm, no gene assigned.
- 5-Fluorocytosine [periplasm] ⇌ 5-Fluorocytosine [cytosol]. 5-fluorocytosine transport via Faciliated Diffusion, periplasmatic, no gene assigned.
- Fe2+ [extracellular space] ⇌ Fe2+ [periplasm]. Fe2+ diffusion extracellular to periplasm, no gene assigned.
- ATP [cytosol] + Fe2+ [periplasm] + H2O [cytosol] → ADP [cytosol] + Fe2+ [cytosol] + H+ [cytosol] + phosphate [cytosol]. iron (II) transport via ABC system, periplasmatic, no gene assigned.
- Fe3+ [extracellular space] ⇌ Fe3+ [periplasm]. Fe3+ diffusion extracellular to periplasm, no gene assigned.
- ATP [cytosol] + Fe3+ [periplasm] + H2O [cytosol] → ADP [cytosol] + Fe3+ [cytosol] + H+ [cytosol] + phosphate [cytosol]. iron (III) transport via ABC system, periplasmatic (EC 3.6.3.30), no gene assigned.
- Fe3+ [periplasm] → Fe3+ [cytosol]. iron III transport, periplasmatic, no gene assigned.
- Ferrichrome [extracellular space] ⇌ Ferrichrome [periplasm]. Ferrichrome diffusion extracellular to periplasm, no gene assigned.
- ATP [cytosol] + Ferrichrome [periplasm] + H2O [cytosol] → ADP [cytosol] + Ferrichrome [cytosol] + H+ [cytosol] + phosphate [cytosol]. Ferrichrome transport via ABC module, periplasmatic (EC 3.6.3.34), no gene assigned.
- Folate [cytosol] → Folate [periplasm]. Folate secretion, periplasmatic, no gene assigned.
- Folate [extracellular space] ⇌ Folate [periplasm]. Folate diffusion extracellular to periplasm, no gene assigned.
- Formate [extracellular space] ⇌ Formate [periplasm]. Formate diffusion extracellular to periplasm, no gene assigned.
- Formate [periplasm] + H+ [periplasm] ⇌ Formate [cytosol] + H+ [cytosol]. formate transport in via proton symport, periplasmatic, no gene assigned.
- D-Fructuronate [extracellular space] ⇌ D-Fructuronate [periplasm]. D-Fructuronate diffusion extracellular to periplasm, no gene assigned.
- D-Fructuronate [periplasm] + H+ [periplasm] ⇌ D-Fructuronate [cytosol] + H+ [cytosol]. D-fructuronate transport via proton symport, reversible, periplasmatic, no gene assigned.
- D-Fructose [extracellular space] ⇌ D-Fructose [periplasm]. D-Fructose diffusion extracellular to periplasm, no gene assigned.
- D-Fructose [periplasm] + Phosphoenolpyruvate [cytosol] → D-Fructose 1-phosphate [cytosol] + Pyruvate [cytosol]. D-fructose transport via PEP:Pyr PTS, periplasmatic, no gene assigned.
- L-Fucose 1-phosphate [extracellular space] ⇌ L-Fucose 1-phosphate [periplasm]. L-Fucose 1-phosphate diffusion extracellular to periplasm, no gene assigned.
- L-Fucose 1-phosphate [periplasm] + 2 phosphate [cytosol] ⇌ L-Fucose 1-phosphate [cytosol] + 2 phosphate [periplasm]. Fucose 1-phosphate transport via phosphate antiport, periplasmatic, no gene assigned.
- Fumarate [extracellular space] ⇌ Fumarate [periplasm]. Fumarate diffusion extracellular to periplasm, no gene assigned.
- Fumarate [periplasm] + 2 H+ [periplasm] → Fumarate [cytosol] + 2 H+ [cytosol]. Fumarate transport via proton symport (2 H), periplasmatic, no gene assigned.
- Fumarate [cytosol] ⇌ Fumarate [periplasm]. Fumarate transport via diffusion, periplasmatic, no gene assigned.
- Fumarate [periplasm] + H+ [periplasm] → Fumarate [cytosol] + H+ [cytosol]. fumarate irreversible transport via symport, periplasmatic, no gene assigned.
- fluvstatin-glucuronide [extracellular space] ⇌ fluvstatin-glucuronide [periplasm]. fluvstatin-glucuronide diffusion extracellular to periplasm, no gene assigned.
- fluvstatin-glucuronide [periplasm] + H+ [periplasm] → fluvstatin-glucuronide [cytosol] + H+ [cytosol]. Glucuronate transport in via proton symport fluvstatin-glucuronide, periplasmatic, no gene assigned.
- des-isopropyl-dihydro-fluvastatin-tetranor-glucuronide [extracellular space] ⇌ des-isopropyl-dihydro-fluvastatin-tetranor-glucuronide [periplasm]. des-isopropyl-dihydro-fluvastatin-tetranor-glucuronide diffusion extracellular to periplasm, no gene assigned.
- des-isopropyl-dihydro-fluvastatin-tetranor-glucuronide [periplasm] + H+ [periplasm] → des-isopropyl-dihydro-fluvastatin-tetranor-glucuronide [cytosol] + H+ [cytosol]. Glucuronate transport in via proton symport des-isopropyl-dihydro-fluvastatin-tetranor-glucuronide, periplasmatic, no gene assigned.
- des-isopropyl-dihydro-fluvastatin-tetranor [cytosol] → des-isopropyl-dihydro-fluvastatin-tetranor [periplasm]. beta-glucuronidase reaction product export des-isopropyl-dihydro-fluvastatin-tetranor, periplasmatic, no gene assigned.
- des-isopropyl-dihydro-fluvastatin-tetranor [extracellular space] ⇌ des-isopropyl-dihydro-fluvastatin-tetranor [periplasm]. des-isopropyl-dihydro-fluvastatin-tetranor diffusion extracellular to periplasm, no gene assigned.
- fluvastatin [cytosol] → fluvastatin [periplasm]. beta-glucuronidase reaction product export fluvastatin, periplasmatic, no gene assigned.
- fluvastatin [extracellular space] ⇌ fluvastatin [periplasm]. fluvastatin diffusion extracellular to periplasm, no gene assigned.
- D-Glucose 6-phosphate [extracellular space] ⇌ D-Glucose 6-phosphate [periplasm]. D-Glucose 6-phosphate diffusion extracellular to periplasm, no gene assigned.
- D-Glucose 6-phosphate [periplasm] + 2 phosphate [cytosol] → D-Glucose 6-phosphate [cytosol] + 2 phosphate [periplasm]. Glucose-6-phosphate transport via phosphate antiport, periplasmatic, no gene assigned.
- D-Galactonate [extracellular space] ⇌ D-Galactonate [periplasm]. D-Galactonate diffusion extracellular to periplasm, no gene assigned.
- D-Galactonate [periplasm] + H+ [periplasm] ⇌ D-Galactonate [cytosol] + H+ [cytosol]. D-galactonate transport via proton symport, reversible, periplasmatic, no gene assigned.
- D-Galactarate [extracellular space] ⇌ D-Galactarate [periplasm]. D-Galactarate diffusion extracellular to periplasm, no gene assigned.
- D-Galactarate [periplasm] + H+ [periplasm] ⇌ D-Galactarate [cytosol] + H+ [cytosol]. galactarate transport in via proton symport, periplasmatic, no gene assigned.
- galactitol [extracellular space] ⇌ galactitol [periplasm]. galactitol diffusion extracellular to periplasm, no gene assigned.
- galactitol [periplasm] + Phosphoenolpyruvate [cytosol] → Galactitol 1-phosphate [cytosol] + Pyruvate [cytosol]. Galactitol transport via PEP:Pyr PTS, periplasmatic, no gene assigned.
- D-Galacturonate [cytosol] + H+ [cytosol] ⇌ D-Galacturonate [periplasm] + H+ [periplasm]. galacturonate transport in via proton symport, periplasmatic, no gene assigned.
- D-Galacturonate [extracellular space] ⇌ D-Galacturonate [periplasm]. D-Galacturonate diffusion extracellular to periplasm, no gene assigned.
- D-Galactose [extracellular space] ⇌ D-Galactose [periplasm]. D-Galactose diffusion extracellular to periplasm, no gene assigned.
- ATP [cytosol] + D-Galactose [periplasm] + H2O [cytosol] → ADP [cytosol] + D-Galactose [cytosol] + H+ [cytosol] + phosphate [cytosol]. D-galactose transport via ABC system, periplasmatic (EC 3.6.3.17), no gene assigned.
- D-Galactose [periplasm] ⇌ D-Galactose [cytosol]. Galactose Transport (Uniport), periplasmatic, no gene assigned.
- D-Galactose [periplasm] + 2 H+ [periplasm] → D-Galactose [cytosol] + 2 H+ [cytosol]. D-Galactose Transport via Proton Symport, periplasmatic, no gene assigned.
- D-Glucosamine [extracellular space] ⇌ D-Glucosamine [periplasm]. D-Glucosamine diffusion extracellular to periplasm, no gene assigned.
- D-Glucosamine [periplasm] + Phosphoenolpyruvate [cytosol] → D-Glucosamine 6-phosphate [cytosol] + Pyruvate [cytosol]. D-glucosamine transport via PEP:Pyr PTS, periplasmatic, no gene assigned.
- gamma-butyrobetaine [cytosol] → gamma-butyrobetaine [periplasm]. gamma-butyrobetaine transport, periplasmatic, no gene assigned.
- glycocholate [extracellular space] ⇌ glycocholate [periplasm]. Glycocholate diffusion extracellular to periplasm, no gene assigned.
- glucuronide-conjugate of 3-methoxy-acetaminophen [extracellular space] ⇌ glucuronide-conjugate of 3-methoxy-acetaminophen [periplasm]. glucuronide-conjugate of 3-methoxy-acetaminophen diffusion extracellular to periplasm, no gene assigned.
- glucuronide-conjugate of 3-methoxy-acetaminophen [periplasm] + H+ [periplasm] → glucuronide-conjugate of 3-methoxy-acetaminophen [cytosol] + H+ [cytosol]. Glucuronate transport in via proton symport glucuronide-conjugate of 3-methoxy-acetaminophen, periplasmatic, no gene assigned.
- D-gluconate [extracellular space] ⇌ D-gluconate [periplasm]. D-gluconate diffusion extracellular to periplasm, no gene assigned.
- D-gluconate [periplasm] + H+ [periplasm] ⇌ D-gluconate [cytosol] + H+ [cytosol]. D-gluconate transport via proton symport, reversible, periplasmatic, no gene assigned.
- D-glucarate(2-) [extracellular space] ⇌ D-glucarate(2-) [periplasm]. D-glucarate(2-) diffusion extracellular to periplasm, no gene assigned.
- D-glucarate(2-) [periplasm] + H+ [periplasm] ⇌ D-glucarate(2-) [cytosol] + H+ [cytosol]. glucarate transport in via proton symport, periplasmatic, no gene assigned.
- D-glucuronate [extracellular space] ⇌ D-glucuronate [periplasm]. D-glucuronate diffusion extracellular to periplasm, no gene assigned.
- D-glucuronate [periplasm] + H+ [periplasm] ⇌ D-glucuronate [cytosol] + H+ [cytosol]. glucuronate transport in via proton symport, periplasmatic, no gene assigned.
- D-glucose [extracellular space] ⇌ D-glucose [periplasm]. D-glucose diffusion extracellular to periplasm, no gene assigned.
- ATP [cytosol] + D-glucose [periplasm] + H2O [cytosol] → ADP [cytosol] + D-glucose [cytosol] + H+ [cytosol] + phosphate [cytosol]. D-glucose transport via ABC system, periplasmatic (EC 3.6.3.17), no gene assigned.
- D-glucose [periplasm] + Phosphoenolpyruvate [cytosol] → D-Glucose 6-phosphate [cytosol] + Pyruvate [cytosol]. D-glucose transport via PEP:Pyr PTS, periplasmatic, no gene assigned.
- D-glucose [periplasm] + H+ [periplasm] → D-glucose [cytosol] + H+ [cytosol]. D-glucose transport in via proton symport, periplasmatic, no gene assigned.
- L-glutamine [extracellular space] ⇌ L-glutamine [periplasm]. L-glutamine diffusion extracellular to periplasm, no gene assigned.
- ATP [cytosol] + L-glutamine [periplasm] + H2O [cytosol] → ADP [cytosol] + L-glutamine [cytosol] + H+ [cytosol] + phosphate [cytosol]. L-glutamine transport via ABC system, periplasmatic (EC 3.6.3.21), no gene assigned.
- L-glutamine [periplasm] + H+ [periplasm] ⇌ L-glutamine [cytosol] + H+ [cytosol]. L-glutamine reversible transport via proton symport, periplasmatic, no gene assigned.
- Galantamine Glucuronide [extracellular space] ⇌ Galantamine Glucuronide [periplasm]. Galantamine Glucuronide diffusion extracellular to periplasm, no gene assigned.
- Galantamine Glucuronide [periplasm] + H+ [periplasm] → Galantamine Glucuronide [cytosol] + H+ [cytosol]. Glucuronate transport in via proton symport Galantamine Glucuronide, periplasmatic, no gene assigned.
- Galantamine [cytosol] → Galantamine [periplasm]. beta-glucuronidase reaction product export Galantamine, periplasmatic, no gene assigned.
- Galantamine [extracellular space] ⇌ Galantamine [periplasm]. Galantamine diffusion extracellular to periplasm, no gene assigned.
- L-glutamate [extracellular space] ⇌ L-glutamate [periplasm]. L-glutamate diffusion extracellular to periplasm, no gene assigned.
- ATP [cytosol] + L-glutamate [periplasm] + H2O [cytosol] → ADP [cytosol] + L-glutamate [cytosol] + H+ [cytosol] + phosphate [cytosol]. L-glutamate transport via ABC system, periplasmatic (EC 3.6.3.21), no gene assigned.
- L-glutamate [periplasm] + H+ [periplasm] → L-glutamate [cytosol] + H+ [cytosol]. L-glutamate transport in via proton symport, periplasmatic, no gene assigned.